One subsystem of SRR9206076.asm1 (Gibbons-Lab/2021_microbiome_course_data), a genome-scale metabolic model of an organism or community that the file does not name: 5 reactions and 3 genes.
The model file names no subsystems; reactions are grouped by the subsystem or pathway that their identifiers have in BiGG, VMH, KEGG or MetaCyc, so a group may be only a fragment of its pathway.

- ATP + Deamino-NAD+ + L-Glutamine + H2O -> AMP + L-Glutamate + H+ + NAD+ + Diphosphate in the cytosol. Nicotinate-mononucleotide adenylyltransferase (EC 6.3.5.1), encoded by k141_350_59.
- H2O + NMN -> Phosphate + N Ribosylnicotinamide in the cytosol. Nicotinamide ribonucleotide phosphohydrolase (EC 3.1.3.-, 3.1.3.5), encoded by k141_327_25.
- Phosphate + N Ribosylnicotinamide <-> H+ + Nicotinamide + Alpha-D-Ribose 1-phosphate in the cytosol. Purine nucleoside phosphorylase (EC 2.4.2.1), encoded by k141_321_10.
- H+ + Nicotinate + Alpha-D-Ribose 1-phosphate -> Nicotinate D-ribonucleoside + Phosphate in the cytosol. Nucleotide phosphatase (EC 2.4.2.1), encoded by k141_321_10.
- H2O + Nicotinate D-ribonucleotide -> Nicotinate D-ribonucleoside + Phosphate in the cytosol. 5'-nucleotidase (EC 3.1.3.-, 3.1.3.5), encoded by k141_327_25.

Genes: k141_350_59, k141_327_25, k141_321_10

Subsystem: NAD Metabolism